SRR9206247.asm1 (Gibbons-Lab/2021_microbiome_course_data): Purine metabolism
Organism: an organism or community that the file does not name
11 reactions and 7 genes.
The model file names no subsystems; reactions are grouped by the subsystem or pathway that their identifiers have in BiGG, VMH, KEGG or MetaCyc, so a group may be only a fragment of its pathway.

reaction | equation | compartment | EC | gene rule | PMID
AGPOP: DGTP:pyruvate 2-O-phosphotransferase, cytosol | DGDP + H+ + Phosphoenolpyruvate => DGTP + Pyruvate | cytosol | 2.7.1.40 | k141_27_34 | -
ANTDR | ATP + Reduced FMN => DATP + FMN C17H19N4O9P + H2O | cytosol | - | k141_134_49 | -
AP3S | ADP + ATP + 4 H+ => P1,P3-Bis(5-adenosyl) triphosphate + Diphosphate | cytosol | - | k141_174_73 | -
TPHAP | H2O + P1,P3-Bis(5-adenosyl) triphosphate => ADP + AMP + 5 H+ | cytosol | - | - | -
ATAH_1 | Allantoate + H2O <=> (-)-Ureidoglycolate + Urea | cytosol | - | - | -
DGNSK: Deoxyguanosine kinase | ATP + Deoxyguanosine => ADP + DGMP + H+ | cytosol | 2.7.1.113, 2.7.1.145, 2.7.1.74 | k141_134_33 | -
GDPDPKE | ATP + GTP + 6 H+ => AMP + PppGpp | cytosol | - | k141_33_10 | -
PPGPPDPE | H2O + PppGpp => GTP + 7 H+ + Diphosphate | cytosol | - | k141_33_10 | -
NDPK9: Nucleoside diphosphate kinase  ATPIDP | ATP + IDP <=> ADP + ITP | cytosol | 2.7.4.6 | k141_105_105 or k141_183_21 | -
RNTR2_2 | Reduced FMN + GTP => DGTP + FMN C17H19N4O9P + H2O | cytosol | - | k141_134_49 | -
r0280: DATP:pyruvate O2-phosphotransferase Purine metabolism EC:2.7.1.40 | DADP + H+ + Phosphoenolpyruvate => DATP + Pyruvate | cytosol | 2.7.1.40 | k141_27_34 | -